De Novo Triacylglycerol Biosynthesis TG(18:1(11Z)/22:1(13Z)/18:3(6Z,9Z,12Z)) (SMP0021892, PW022767)

Organism: Homo sapiens
Category: Metabolite Pathway / Metabolic

Reactions:
1. NADH + Dihydroxyacetone phosphate + Hydrogen Ion => NAD + Glycerol 3-phosphate; catalyst: Glycerol-3-phosphate dehydrogenase [NAD(+)], cytoplasmic (GPD1)
2. Glycerol 3-phosphate + cis-Vaccenoyl-CoA => Coenzyme A + LPA(18:1(11Z)/0:0); catalyst: Glycerol-3-phosphate acyltransferase 1, mitochondrial (GPAM)
3. LPA(18:1(11Z)/0:0) + Erucoyl-CoA => Coenzyme A + PA(18:1(11Z)/22:1(13Z)); catalyst: 1-acyl-sn-glycerol-3-phosphate acyltransferase alpha (AGPAT1)
4. Water + PA(18:1(11Z)/22:1(13Z)) => DG(18:1(11Z)/22:1(13Z)/0:0) + Phosphate; catalyst: Phosphatidate phosphatase LPIN1 (LPIN1)
5. DG(18:1(11Z)/22:1(13Z)/0:0) + gamma-Linolenoyl-CoA => Coenzyme A + TG(18:1(11Z)/22:1(13Z)/18:3(6Z,9Z,12Z)); catalyst: Diacylglycerol O-acyltransferase 1 (DGAT1)

Linked pathways:
Glycolysis via Dihydroxyacetone phosphate

Proteins:
Glycerol-3-phosphate acyltransferase 1, mitochondrial (GPAM, Q9HCL2); Glycerol-3-phosphate dehydrogenase [NAD(+)], cytoplasmic (GPD1, P21695); 1-acyl-sn-glycerol-3-phosphate acyltransferase alpha (AGPAT1, Q99943); Diacylglycerol O-acyltransferase 1 (DGAT1, O75907); Phosphatidate phosphatase LPIN1 (LPIN1, Q14693)

Metabolites:
Coenzyme A; DG(18:1(11Z)/22:1(13Z)/0:0); Dihydroxyacetone phosphate; Erucoyl-CoA; Glycerol 3-phosphate; Hydrogen Ion; LPA(18:1(11Z)/0:0); NAD; NADH; PA(18:1(11Z)/22:1(13Z)); Phosphate; TG(18:1(11Z)/22:1(13Z)/18:3(6Z,9Z,12Z)); Water; cis-Vaccenoyl-CoA; gamma-Linolenoyl-CoA

Description:
A triglyceride (TG, triacylglycerol, TAG, or triacylglyceride) is an ester derived from glycerol and three fatty acids. Triglycerides are the main constituents of body fat in humans and other animals, as well as vegetable fat. They are also present in the blood to enable the bidirectional transference of adipose fat and blood glucose from the liver, and are a major component of human skin oils. (Wikipedia) De novo biosynthesis of triglycerides is also known as the phosphatidic acid pathway, and it is mainly associated with the liver and adipose tissue. All membrane-localized enzymes are coloured dark green in the image. First, dihydroxyacetone phosphate (or glycerone phosphate) from glycolysis is used by the cytosolic enzyme glycerol-3-phosphate dehydrogenase [NAD(+)] to synthesize sn-glycerol 3-phosphate. Second, the mitochondrial outer membrane enzyme glycerol-3-phosphate acyltransferase esterifies an acyl-group to the sn-1 position of sn-glycerol 3-phosphate to form 1-acyl-sn-glycerol 3-phosphate (lysophosphatidic acid or LPA). The next three steps are localized to the endoplasmic reticulum membrane. The enzyme 1-acyl-sn-glycerol-3-phosphate acyltransferase converts LPA into phosphatidic acid (1,2-diacyl-sn-glycerol 3-phosphate) by esterifying an acyl-group to the sn-2 position of the glycerol backbone. Next, magnesium-dependent phosphatidate phosphatase catalyzes the conversion of phosphatidic acid into diacylglycerol. Last, the enzyme diacylglycerol O-acyltransferase synthesizes triacylglycerol from diacylglycerol and a fatty acyl-CoA.

References:
PMID 18238778, PMID 21873652, PMID 16214399, PMID 8944226, PMID 24549054, PMID 7772607, PMID 14702039, PMID 17974005